Transport [c, mm] in Saccharomyces cerevisiae S288C
Subsystem of The Consensus Genome-Scale Metabolic Model of Yeast (hongzhonglu/digital_cell_course), a genome-scale metabolic model of Saccharomyces cerevisiae S288C. It holds 14 reactions.

- H2O [cytoplasm] <-> H2O [mitochondrial membrane]. H2O transport, cytoplasm-mitochondrial membrane, no gene assigned.
- CO2 [cytoplasm] <-> CO2 [mitochondrial membrane]. carbon dioxide transport, cytoplasm-mitochondrial membrane, no gene assigned.
- palmitoleoyl-CoA(4-) [cytoplasm] <-> palmitoleoyl-CoA(4-) [mitochondrial membrane]. palmitoleoyl-CoA transport, cytoplasm-mitochondrial membrane, no gene assigned.
- oleoyl-CoA [cytoplasm] <-> oleoyl-CoA [mitochondrial membrane]. oleoyl-CoA transport, cytoplasm-mitochondrial membrane, no gene assigned.
- diglyceride (1-16:0, 2-16:1) [mitochondrial membrane] <-> diglyceride (1-16:0, 2-16:1) [cytoplasm]. diglyceride (1-16:0, 2-16:1) transport, mitochondrial membrane-cytoplasm, no gene assigned.
- diglyceride (1-16:1, 2-16:1) [mitochondrial membrane] <-> diglyceride (1-16:1, 2-16:1) [cytoplasm]. diglyceride (1-16:1, 2-16:1) transport, mitochondrial membrane-cytoplasm, no gene assigned.
- diglyceride (1-18:0, 2-16:1) [mitochondrial membrane] <-> diglyceride (1-18:0, 2-16:1) [cytoplasm]. diglyceride (1-18:0, 2-16:1) transport, mitochondrial membrane-cytoplasm, no gene assigned.
- diglyceride (1-18:1, 2-16:1) [mitochondrial membrane] <-> diglyceride (1-18:1, 2-16:1) [cytoplasm]. diglyceride (1-18:1, 2-16:1) transport, mitochondrial membrane-cytoplasm, no gene assigned.
- diglyceride (1-16:0, 2-18:1) [mitochondrial membrane] <-> diglyceride (1-16:0, 2-18:1) [cytoplasm]. diglyceride (1-16:0, 2-18:1) transport, mitochondrial membrane-cytoplasm, no gene assigned.
- diglyceride (1-16:1, 2-18:1) [mitochondrial membrane] <-> diglyceride (1-16:1, 2-18:1) [cytoplasm]. diglyceride (1-16:1, 2-18:1) transport, mitochondrial membrane-cytoplasm, no gene assigned.
- palmitate [mitochondrial membrane] <-> palmitate [cytoplasm]. palmitate transport, mitochondrial membrane-cytoplasm, no gene assigned.
- stearate [mitochondrial membrane] <-> stearate [cytoplasm]. stearate transport, mitochondrial membrane-cytoplasm, no gene assigned.
- phosphatidylglycerol backbone [mitochondrial membrane] -> phosphatidylglycerol backbone [cytoplasm]. phosphatidylglycerol transport, no gene assigned. pseudo-reaction part of the SLIMEr formalism (PR #112); units in mg/gDWh
- cardiolipin backbone [mitochondrial membrane] -> cardiolipin backbone [cytoplasm]. cardiolipin transport, no gene assigned. pseudo-reaction part of the SLIMEr formalism (PR #112); units in mg/gDWh